AGORA2 Klebsiella pneumoniae subsp pneumoniae KPNIH18: Vitamin B2 metabolism
Organism: Klebsiella pneumoniae subsp pneumoniae KPNIH18
16 reactions and 23 genes.
Reactions are grouped by the subsystem they have in other AGORA2 strains.

1. 3,4-Dihydroxy-2-butanone-4-phosphate synthase (DB4PS), EC 4.1.99.12
   D-ribulose 5-phosphate(2-) => 3,4-dihydroxy-2-butanone 4-phosphate + Formate + H+  (cytoplasm)
   Genes: 1128952.3."3764_6.peg or 1128952.3.598_6".peg

2. riboflavin synthase (RBFSa), EC 2.5.1.9
   4-(1-D-Ribitylamino)-5-aminouracil + 3,4-dihydroxy-2-butanone 4-phosphate => 6,7-Dimethyl-8-(1-D-ribityl)lumazine + 2 H2O + phosphate  (cytoplasm)
   Genes: 1128952.3.1179_8.peg

3. riboflavin synthase (RBFSb), EC 2.5.1.9
   2 6,7-Dimethyl-8-(1-D-ribityl)lumazine => 4-(1-D-Ribitylamino)-5-aminouracil + Riboflavin  (cytoplasm)
   Genes: 1128952.3.3145_10.peg

4. CTP:riboflavin 5-phosphotransferase (RBF5PT)
   CTP + Riboflavin <=> CDP + FMN + H+  (cytoplasm)
   Genes: WP_002917950.1

5. Acid Phosphatase (FMN) (ACP1_FMN_), EC 3.1.3.2
   FMN + H2O => phosphate + Riboflavin  (cytoplasm)
   Genes: WP_004151530.1 or WP_002895889.1

6. Riboflavin Kinase (RBFK), EC 2.7.1.26
   ATP + Riboflavin => ADP + FMN + H+  (cytoplasm)
   Genes: 1128952.3.1380_17_19.peg

7. FMN Adenylyltransferase (FMNAT), EC 2.7.7.2
   ATP + FMN + H+ => FAD + Diphosphate  (cytoplasm)
   Genes: 1128952.3.1380_17_19.peg

8. FMN reductase (FMNRx), EC 1.5.1.29
   FMN + H+ + NADH => Reduced FMN + NAD+  (cytoplasm)
   Genes: KPNIH18_RS04860 or WP_002898812.1

9. diaminohydroxyphosphoribosylaminopryrimidine deaminase (25drapp) (DHPPDA2), EC 3.5.4.26
   2,5-Diamino-6-(ribosylamino)-4-(3H)-pyrimidinone 5-phosphate + H2O + H+ => 5-Amino-6-(5-phosphoribosylamino)uracil + Ammonium  (cytoplasm)
   Genes: 1128952.3.1180_2_5.peg

10. 5-amino-6-(5-phosphoribosylamino)uracil reductase (APRAUR), EC 1.1.1.193
   5-Amino-6-(5-phosphoribosylamino)uracil + H+ + NADPH => 5-Amino-6-(5-phosphoribitylamino)uracil + NADP+  (cytoplasm)
   Genes: 1128952.3.1180_2_5.peg

11. pyrimidine phosphatase (PMDPHT), EC 3.1.3.-
   5-Amino-6-(5-phosphoribitylamino)uracil + H2O => 4-(1-D-Ribitylamino)-5-aminouracil + phosphate  (cytoplasm)
   Genes: WP_002911505.1

12. Ferroxidase (FERO), EC 1.16.3.1
   4 Fe2+ + 4 H+ + O2 => 4 Fe3+ + 2 H2O  (cytoplasm)
   Genes: KPNIH18_RS08935

13. GTP cyclohydrolase II (GTPCII), EC 3.5.4.25
   GTP + 3 H2O => 2,5-Diamino-6-hydroxy-4-(5-phosphoribosylamino)-pyrimidine + Formate + 2 H+ + Diphosphate  (cytoplasm)
   Genes: 1128952.3.3764_6.peg

14. diaminohydroxyphosphoribosylaminopyrimidine deaminase (DHPPDA), EC 3.5.4.26
   2,5-Diamino-6-hydroxy-4-(5-phosphoribosylamino)-pyrimidine + H2O + H+ => 5-Amino-6-(5-phosphoribosylamino)uracil + Ammonium  (cytoplasm)
   Genes: (KPNIH18_RS22160 and (KPNIH18_RS22160 or WP_004152032.1)) or KPNIH18_RS08085 or WP_002905525.1

15. GTP diphosphokinase (GTPDPK), EC 2.7.6.5
   ATP + GTP => AMP + Guanosine 3-diphosphate 5-triphosphate + H+  (cytoplasm)
   Genes: KPNIH18_RS23340 or KPNIH18_RS06765

16. 5-Nucleotidase (dTMP) (NTD5_a), EC 3.1.3.35, 3.1.3.5, 3.1.3.89
   H2O + NMN => phosphate + N-Ribosylnicotinamide  (cytoplasm)
   Genes: KPNIH18_RS22615 or KPNIH18_RS10145 or KPNIH18_RS11815